Methionine Metabolism in an organism or community that the file does not name
Subsystem of GCF_000349945.1 (allons42/eBiota), a genome-scale metabolic model of an organism or community that the file does not name. It holds 13 reactions and 19 genes.
The model file names no subsystems; reactions are grouped by the subsystem or pathway that their identifiers have in BiGG, VMH, KEGG or MetaCyc, so a group may be only a fragment of its pathway.

- S-Adenosyl-L-homocysteine + H2O <=> Adenosine + L-Homocysteine in the cytosol. Adenosylhomocysteinase (EC 3.3.1.1), encoded by WP_015434197.1.
- 5-Methyltetrahydrofolate + L-Homocysteine => H+ + L-Methionine + 5,6,7,8-Tetrahydrofolate in the cytosol. Methionine synthase (EC 2.1.1.13), encoded by WP_015437962.1 or WP_015451822.1 or WP_015451827.1 or WP_015451904.1.
- ATP + H2O + L-Methionine => S-Adenosyl-L-methionine + Phosphate + Diphosphate in the cytosol. Methionine adenosyltransferase (EC 2.5.1.6), encoded by WP_015434202.1.
- Hydrogen peroxide + L-Methionine => H2O + L-Methionine Sulfoxide in the cytosol. Methionine oxidation (spontaneous), spontaneous (no gene).
- L-Methionine Sulfoxide + Reduced thioredoxin => H2O + L-Methionine + Oxidized thioredoxin in the cytosol. L-methionine-S-oxide reductase (EC 1.8.4.14), encoded by WP_015436728.1 or WP_015437255.1 or WP_015437330.1 or WP_015452034.1 or WP_156822340.1 or (WP_015436728.1 and WP_015437255.1) or (WP_015437255.1 and WP_015437330.1).
- Hydrogen peroxide + L-Methionine => H2O + L-methionine-R-sulfoxide in the cytosol. Methionine oxidation 2 (spontaneous), spontaneous (no gene).
- L-methionine-R-sulfoxide + Reduced thioredoxin => H2O + L-Methionine + Oxidized thioredoxin in the cytosol. L-methionine-R-sulfoxide reductase (EC 1.8.4.14), encoded by WP_015433820.1 or WP_015436728.1 or WP_015437330.1 or WP_015452034.1 or (WP_015433820.1 and WP_015436728.1) or (WP_015433820.1 and WP_015437330.1).
- 5-Methyltetrahydrofolate + L-Homocysteine => L-Methionine + 5,6,7,8-Tetrahydrofolate in the cytosol. METS (EC 2.1.1.13), encoded by WP_015437962.1.
- L-Cystathionine + H2O => L-Homocysteine + Ammonium + Pyruvate in the cytosol. Cystathionine b-lyase (EC 4.4.1.8), encoded by WP_015436639.1 or WP_015437531.1.
- Acetyl-CoA + L-Homoserine <=> CoA + O Acetyl L homoserine in the cytosol. Homoserine O trans acetylase (EC 2.3.1.31), encoded by WP_015436639.1 or WP_015437823.1 or (WP_015438114.1 and WP_015438115.1).
- Hydrogen sulfide + O Acetyl L homoserine => Acetate + H+ + L-Homocysteine in the cytosol. O acetylhomoserine  thiol  lyase (EC 2.5.1.49), encoded by WP_015436032.1 or WP_015436639.1 or WP_015452064.1.
- L-Homoserine + Succinyl-CoA => CoA + O-Succinyl-L-homoserine in the cytosol. Homoserine O-succinyltransferase (EC 2.3.1.46), no gene assigned.
- Hydrogen sulfide + O-Succinyl-L-homoserine => H+ + L-Homocysteine + Succinate in the cytosol. O-succinylhomoserine lyase (H2S) (EC 2.5.1.48), encoded by WP_015436639.1.